One carbon pool by folate in an organism or community that the file does not name
Subsystem of BiGG (Jingyi-Cai/OptME), a genome-scale metabolic model of an organism or community that the file does not name. It holds 17 reactions.
The model file names no subsystems; reactions are grouped by the subsystem or pathway that their identifiers have in BiGG, VMH, KEGG or MetaCyc, so a group may be only a fragment of its pathway.

1. Folate reductase, EC 1.5.1.3
   Folate + H+ + NADPH => 7,8-Dihydrofolate + NADP+  (cytosol)

2. Dihydrofolate reductase (NAD+), EC 1.5.1.3
   7,8-Dihydrofolate + H+ + NADH => NAD+ + 5,6,7,8-Tetrahydrofolate  (cytosol)

3. Glycine cleavage complex, EC 2.1.2.10
   S Aminomethyldihydrolipoylprotein + 5,6,7,8-Tetrahydrofolate => Dihydrolipolprotein + 5,10-Methylenetetrahydrofolate + Ammonium  (cytosol)

4. MRF
   Reduced ferredoxin + 3 H+ + 5,10-Methylenetetrahydrofolate => 5-Methyltetrahydrofolate + Oxidized ferredoxin  (cytosol) Closed in the default model.

5. Fldact
   Formaldehyde + 5,6,7,8-Tetrahydrofolate => H2O + 5,10-Methylenetetrahydrofolate  (cytosol)

6. FGFT_1
   N2-Formyl-N1-(5-phospho-D-ribosyl)glycinamide + 2 H+ + 5,6,7,8-Tetrahydrofolate => N1-(5-Phospho-D-ribosyl)glycinamide + H2O + 5,10-Methenyltetrahydrofolate  (cytosol)

7. 5-Formiminotetrahydrofolate ammonia-lyase (cyclizing), EC 4.3.1.4
   5,10-Methenyltetrahydrofolate + Ammonium => 5-Formiminotetrahydrofolate + 3 H+  (cytosol)

8. 5-Formyltetrahydrofolate cyclo-ligase (ADP-forming), EC 6.3.3.2
   5-Formyltetrahydrofolate + ATP + H+ => ADP + 5,10-Methenyltetrahydrofolate + Phosphate  (mitochondrion)

9. 5,10-Methenyltetrahydrofolate aminomethyltransferase, EC 2.1.2.10
   5-Formyltetrahydrofolate + 2 H+ => H2O + 5,10-Methenyltetrahydrofolate  (mitochondrion)

10. N2-Formyl-N1-(5-phospho-D-ribosyl)glycinamide formyltransferase, chloroplast, EC 2.1.2.2
   N2-Formyl-N1-(5-phospho-D-ribosyl)glycinamide + 3 H+ + 5,6,7,8-Tetrahydrofolate => N1-(5-Phospho-D-ribosyl)glycinamide + H2O + 5,10-Methenyltetrahydrofolate  (chloroplast)

11. 10-Formyltetrahydrofolate:5'-phosphoribosylglycinamide formyltransferase, chloroplast, EC 2.1.2.2
   10-Formyltetrahydrofolate + N1-(5-Phospho-D-ribosyl)glycinamide <=> N2-Formyl-N1-(5-phospho-D-ribosyl)glycinamide + H+ + 5,6,7,8-Tetrahydrofolate  (chloroplast)

12. N2-Formyl-N1-(5-phospho-D-ribosyl)glycinamide formyltransferase, mitochondria, EC 2.1.2.2
   N2-Formyl-N1-(5-phospho-D-ribosyl)glycinamide + 3 H+ + 5,6,7,8-Tetrahydrofolate => N1-(5-Phospho-D-ribosyl)glycinamide + H2O + 5,10-Methenyltetrahydrofolate  (mitochondrion)

13. 10-Formyltetrahydrofolate:5'-phosphoribosylglycinamide formyltransferase, mitochondria, EC 2.1.2.2
   10-Formyltetrahydrofolate + N1-(5-Phospho-D-ribosyl)glycinamide <=> N2-Formyl-N1-(5-phospho-D-ribosyl)glycinamide + H+ + 5,6,7,8-Tetrahydrofolate  (mitochondrion)

14. 5,10-Methenyltetrahydrofolate aminomethyltransferase (ammonia-forming), EC 2.1.2.10
   S Aminomethyldihydrolipoylprotein + H+ + 5,6,7,8-Tetrahydrofolate => Dihydrolipolprotein + 5,10-Methylenetetrahydrofolate + Ammonium  (mitochondrion)

15. 5-methyltetrahydrofolate:NAD+ oxidoreductase, EC 1.5.1.20
   H+ + 5,10-Methylenetetrahydrofolate + NADH => 5-Methyltetrahydrofolate + NAD+  (mitochondrion)

16. 5-Methyltetrahydrofolate:L-homocysteine S-methyltransferase, EC 2.1.1.13
   5-Methyltetrahydrofolate + L-Homocysteine => L-Methionine + 5,6,7,8-Tetrahydrofolate  (mitochondrion)

17. 5-methyltetrahydrofolate:NADP+ oxidoreductase, EC 1.5.1.20
   H+ + 5,10-Methylenetetrahydrofolate + NADPH => 5-Methyltetrahydrofolate + NADP+  (mitochondrion)